AGORA2 Helicobacter pylori Hp H 9: Purine catabolism
Organism: Helicobacter pylori Hp H 9
10 reactions and 11 genes.
Reactions are grouped by the subsystem they have in other AGORA2 strains.

1. 5-Hydroxyisourate amidohydrolase (5HISAH)
   5-Hydroxyisourate + H2O <-> 5-Hydroxy-2-oxo-4-ureido-2,5-dihydro-1H-imidazole-5-carboxylate + H+  (cytoplasm)
   Genes: WP_000406726.1 or AYS65_RS02710 or AYS65_RS01265 or WP_000924848.1

2. Purine nucleoside:orthophosphate ribosyltransferase (PNSDOPRT)
   Nebularine + phosphate <-> Purine + alpha-D-Ribose 1-phosphate  (cytoplasm)
   Genes: WP_000725375.1 or WP_000187734.1

3. Purine-Nucleoside Phosphorylase (Guanosine) (PUNP3), EC 2.4.2.1, 2.4.2.15
   Guanosine + phosphate <-> Guanine + alpha-D-Ribose 1-phosphate  (cytoplasm)
   Genes: AYS65_RS05570 or WP_000725375.1 or WP_000187734.1 or WP_000404097.1

4. Purine-Nucleoside Phosphorylase (Deoxyguanosine) (PUNP4), EC 2.4.2.1, 2.4.2.4
   Deoxyguanosine + phosphate <-> 2-Deoxy-D-ribose 1-phosphate + Guanine  (cytoplasm)
   Genes: AYS65_RS05570 or WP_000187734.1 or WP_000725375.1

5. Purine-Nucleoside Phosphorylase (Deoxyadenosine) (PUNP2), EC 2.4.2.1
   2-deoxyadenosine + phosphate <-> 2-Deoxy-D-ribose 1-phosphate + Adenine  (cytoplasm)
   Genes: AYS65_RS05570 or WP_000725375.1 or WP_000187734.1

6. Purine-Nucleoside Phosphorylase (Deoxyinosine) (PUNP6), EC 2.4.2.1, 2.4.2.4
   Deoxyinosine + phosphate <-> 2-Deoxy-D-ribose 1-phosphate + Hypoxanthine  (cytoplasm)
   Genes: AYS65_RS05570 or WP_000187734.1 or WP_000725375.1

7. Purine-Nucleoside Phosphorylase (Inosine) (PUNP5), EC 2.4.2.1, 2.4.2.15
   Inosine + phosphate <-> Hypoxanthine + alpha-D-Ribose 1-phosphate  (cytoplasm)
   Genes: AYS65_RS05570 or WP_000725375.1 or WP_000187734.1 or WP_000404097.1

8. 5-Ureido-4-imidazole carboxylate hydrolase (UICH)
   5-Ureido-4-imidazole carboxylate + H2O + 2 H+ <-> 4-Amino-5-imidazolecarboxylic acid + CO2 + Ammonium  (cytoplasm)
   Genes: WP_000827281.1 or AYS65_RS00195

9. Ureidoglycine aminohydrolase (URDGLYAH), EC 3.5.3.26
   H2O + Ureidoglycine <-> Ammonium + (-)-Ureidoglycolate  (cytoplasm)
   Genes: AYS65_RS00195 or WP_000827281.1

10. Xanthine phosphoribosyltransferase, reversible (XPPTr), EC 2.4.2.22, 2.4.2.8
   Diphosphate + Xanthosine 5-phosphate <-> 5-Phospho-alpha-D-ribose 1-diphosphate + Xanthine  (cytoplasm)
   Genes: AYS65_RS03865

Genes: WP_000406726.1, AYS65_RS02710, AYS65_RS01265, WP_000924848.1, WP_000725375.1, WP_000187734.1, AYS65_RS05570, WP_000404097.1, WP_000827281.1, AYS65_RS00195, AYS65_RS03865